Folate biosynthesis in Flavobacterium columnare ATCC 49512
Subsystem of KBase model GCF_000240075.2, a genome-scale metabolic model of Flavobacterium columnare ATCC 49512. It holds 16 reactions and 13 genes.
The model file names no subsystems; reactions are grouped by the subsystem or pathway that their identifiers have in BiGG, VMH, KEGG or MetaCyc, so a group may be only a fragment of its pathway.

1. 5,6,7,8-tetrahydrobiopterin:NAD+ oxidoreductase, EC 1.5.1.34, 1.6.99.7
   NADH + H+ + Dihydrobiopterin <=> NAD + Tetrahydrobiopterin  (cytosol)
   Genes: FCOL_RS07045 and FCOL_RS02870 and FCOL_RS00830

2. 5,6,7,8-tetrahydrobiopterin:NADP+ oxidoreductase, EC 1.5.1.34
   NADPH + H+ + Dihydrobiopterin <=> NADP + Tetrahydrobiopterin  (cytosol)
   Genes: FCOL_RS07045 and FCOL_RS02870 and FCOL_RS00830

3. chorismate:L-glutamine aminotransferase, EC 2.6.1.85
   L-Glutamine + Chorismate <=> L-Glutamate + ADC  (cytosol)
   Genes: FCOL_RS01090 or FCOL_RS01090 or FCOL_RS06265

4. 7,8-dihydropteroate:L-glutamate ligase (ADP-forming), EC 6.3.2.12, 6.3.2.17
   ATP + L-Glutamate + Dihydropteroate => ADP + Phosphate + H+ + Dihydrofolate  (cytosol)
   Genes: FCOL_RS02480

5. Tetrahydrofolate:L-glutamate gamma-ligase (ADP-forming), EC 6.3.2.17
   ATP + L-Glutamate + Tetrahydrofolate => ADP + Phosphate + H+ + THF-L-glutamate  (cytosol)
   Genes: FCOL_RS02480

6. 4-amino-4-deoxychorismate pyruvate-lyase, EC 4.1.3.38
   ADC => Pyruvate + H+ + ABEE  (cytosol)
   Genes: FCOL_RS05025

7. 2-amino-4-hydroxy-6-hydroxymethyl-7,8-dihydropteridine-diphosphate:4-aminobenzoate 2-amino-4-hydroxydihydropteridine-6-methenyltransferase, EC 2.5.1.15
   ABEE + 2-Amino-4-hydroxy-6-hydroxymethyl-7-8-dihydropteridinediphosphate => PPi + H+ + Dihydropteroate  (cytosol)
   Genes: FCOL_RS07685

8. 2-amino-4-hydroxy-6-hydroxymethyl-7,8-dihydropteridine:4-aminobenzoate 2-amino-4-hydroxydihydropteridine-6-methenyltransferase, EC 2.5.1.15
   ABEE + 6-hydroxymethyl dihydropterin <=> H2O + Dihydropteroate  (cytosol)
   Genes: FCOL_RS07685

9. GTP 8,9-hydrolase, EC 3.5.4.16
   H2O + GTP => Formamidopyrimidine nucleoside triphosphate  (cytosol)
   Genes: FCOL_RS01585

10. formamidopyrimidine nucleoside triphosphate amidohydrolase, EC 3.5.4.16
   H2O + Formamidopyrimidine nucleoside triphosphate <=> Formate + H+ + 2,5-Diaminopyrimidine nucleoside triphosphate  (cytosol)
   Genes: FCOL_RS01585

11. 2,5-Diaminopyrimidine nucleoside triphosphate mutase, EC 3.5.4.16
   2,5-Diaminopyrimidine nucleoside triphosphate <=> 2,5-Diamino-6-(5'-triphosphoryl-3',4'-trihydroxy-2'-oxopentyl)- amino-4-oxopyrimidine  (cytosol)
   Genes: FCOL_RS01585

12. 2-Amino-4-hydroxy-6-(erythro-1,2,3-trihydroxypropyl) dihydropteridine triphosphate hydrolase, EC 3.5.4.16
   2,5-Diamino-6-(5'-triphosphoryl-3',4'-trihydroxy-2'-oxopentyl)- amino-4-oxopyrimidine => H2O + 7,8-Dihydroneopterin 3'-triphosphate  (cytosol)
   Genes: FCOL_RS01585

13. 2-amino-4-hydroxy-6-(erythro-1,2,3-trihydroxypropyl) dihydropteridine triphosphate lyase, EC 4.2.3.12
   7,8-Dihydroneopterin 3'-triphosphate <=> Triphosphate + 6-Pyruvoyltetrahydropterin  (cytosol)
   Genes: FCOL_RS05140

14. 2-Amino-4-hydroxy-6-(erythro-1,2,3-trihydroxypropyl) dihydropteridine triphosphate phosphohydrolase (alkaline optimum), EC 3.1.3.1
   3 H2O + 7,8-Dihydroneopterin 3'-triphosphate => 3 Phosphate + 3 H+ + Dihydroneopterin  (cytosol)
   Genes: FCOL_RS12540

15. 2-amino-4-hydroxy-6-(D-erythro-1,2,3-trihydroxypropyl)-7,8-dihydropteridine glycolaldehyde-lyase, EC 4.1.2.25
   Dihydroneopterin <=> Glycolaldehyde + 6-hydroxymethyl dihydropterin  (cytosol)
   Genes: FCOL_RS09055

16. ATP:2-amino-4-hydroxy-6-hydroxymethyl-7,8-dihydropteridine 6'-pyrophosphotransferase, EC 2.7.6.3
   ATP + 6-hydroxymethyl dihydropterin <=> AMP + H+ + 2-Amino-4-hydroxy-6-hydroxymethyl-7-8-dihydropteridinediphosphate  (cytosol)
   Genes: FCOL_RS04595

Genes: FCOL_RS07685, FCOL_RS09055, FCOL_RS01585, FCOL_RS04595, FCOL_RS05140, FCOL_RS12540, FCOL_RS07045, FCOL_RS02870, FCOL_RS00830, FCOL_RS05025, FCOL_RS01090, FCOL_RS06265, FCOL_RS02480